flavin biosynthesis I (bacteria and plants) in an organism or community that the file does not name
Subsystem of Mada106 (Talon-Jost/SynCom), a genome-scale metabolic model of an organism or community that the file does not name. It holds 7 reactions and 4 genes.

1. GTP 7,8-8,9-dihydrolase (diphosphate-forming), EC 3.5.4.25
   3 H2O + GTP -> PPi + 3 H+ + Formate + 2,5-Diamino-6-(5'-phosphoribosylamino)-4-pyrimidineone  (cytosol)
   Genes: gnl_DSMZ_unitig_0_quiver_consensus_2425293_2424118

2. 2,5-Diamino-6-hydroxy-4-(5-phosphoribosylamino)-pyrimidine 2-aminohydrolase, EC 3.5.4.26
   H2O + H+ + 2,5-Diamino-6-(5'-phosphoribosylamino)-4-pyrimidineone -> NH3 + 5-Amino-6--5-phosphoribosylaminouracil  (cytosol)
   Genes: gnl_DSMZ_unitig_0_quiver_consensus_2427001_2425952

3. 5-amino-6-(5-phosphoribitylamino)uracil:NADP+ 1'-oxidoreductase, EC 1.1.1.193
   NADP + 5-Amino-6--5-phosphoribitylaminouracil <-> H+ + NADPH + 5-Amino-6--5-phosphoribosylaminouracil  (cytosol)
   Genes: gnl_DSMZ_unitig_0_quiver_consensus_2427001_2425952

4. ATP:riboflavin 5'-phosphotransferase, EC 2.7.1.26
   ATP + Riboflavin -> H+ + ADP + FMN  (cytosol)
   Genes: gnl_DSMZ_unitig_0_quiver_consensus_1090589_1091527

5. ATP:FMN adenylyltransferase, EC 2.7.7.2
   ATP + FMN <-> PPi + FAD  (cytosol)
   Genes: gnl_DSMZ_unitig_0_quiver_consensus_1090598_1091536

6. D-ribulose 5-phosphate formate-lyase (L-3,4-dihydroxybutan-2-one 4-phosphate-forming), EC 4.1.99.12
   D-Ribulose5-phosphate -> H+ + Formate + 3-4-dihydroxy-2-butanone4-phosphate  (cytosol)
   Genes: gnl_DSMZ_unitig_0_quiver_consensus_2425293_2424118

7. 2,5-diamino-6-ribitylamino-4(3H)-pyrimidinone 5'-phosphate deaminase, EC 3.5.4.26
   H2O + H+ + 2,5-diamino-6-ribitylamino-4(3H)-pyrimidinone 5'-phosphate -> NH3 + 5-Amino-6--5-phosphoribitylaminouracil  (cytosol)
   Genes: gnl_DSMZ_unitig_0_quiver_consensus_2427001_2425952